Peptidoglycan biosynthesis in Listeria monocytogenes serotype 4b str. F2365
Subsystem of 265669.9 (emmamglass/PATHGENN), a genome-scale metabolic model of Listeria monocytogenes serotype 4b str. F2365. It holds 8 reactions and 10 genes.
The model file names no subsystems; reactions are grouped by the subsystem or pathway that their identifiers have in BiGG, VMH, KEGG or MetaCyc, so a group may be only a fragment of its pathway.
Identifiers like lmog:BN389_08840 are KEGG genes, often of other species, which seem to stand in for this genome's matching genes.

reaction | equation | compartment | EC | gene rule | PMID
Udp-N-Acetylmuramoyl-L-Alanyl-D-Glutamyl-L-Lysine:Alanyl-D-Alanine Ligase (Adp-Forming) | UDP-N-acetylmuramoyl-L-alanyl-D-glutamyl-L-lysine + ATP + Ala-Ala <=> UDP-N-acetylmuramoyl-L-alanyl-D-glutamyl-L-lysyl-D-alanyl-D-alanine + ADP + Phosphate + H+ | cytosol | 6.3.2.10 | lmog:BN389_08840 or kim:G3T16_04170 or halk:CUU95_12670 or dsf:UWK_01734 or hmo:HM1_1592 | -
Undecaprenyl-diphosphate phosphohydrolase | Bactoprenyl diphosphate + H2O => Phosphate + 2 H+ + Undecaprenylphosphate | cytosol | 3.6.1.27 | lmf:LMOf2365_2042 or lmf:LMOf2365_1645 | -
Udpmurac(Oyl-L-Ala-D-Gamma-Glu-L-Lys-D-Ala-D-Ala):Undecaprenyl-Phosphate Phospho-N-Acetylmuramoyl-Pentapeptide-Transferase | UDPMurAc(oyl-L-Ala-D-gamma-Glu-L-Lys-D-Ala-D-Ala) + Undecaprenylphosphate <=> MurAc(oyl-L-Ala-D-gamma-Glu-L-Lys-D-Ala-D-Ala)-diphospho- undecaprenol + UMP | cytosol | 2.7.8.13 | lmf:LMOf2365_2069 | -
Udp-N-Acetylmuramoyl-L-Alanyl-Gamma-D-Glutamyl-Meso-2,6-Diaminopimeloyl-D-Alanyl-D-Alanine:Undecaprenyl-Phosphate Phospho-N-Acetylmuramoyl-Pentapeptide-Transferase | Undecaprenylphosphate + UDP-N-acetylmuramoyl-L-alanyl-D-glutamyl-6-carboxy-L-lysyl-D-alanyl- D-alanine <=> UMP + Undecaprenyl-diphospho-N-acetylmuramoyl-L-alanyl-D-glutamyl-meso-2-6-diaminopimeloyl-D-alanyl-D-alanine | cytosol | 2.7.8.13 | lmf:LMOf2365_2069 | -
Udp-N-Acetyl-D-Glucosamine:Undecaprenyl-Diphospho-N-Acetylmuramoyl-L-Alanyl-Gamma-D-Glutamyl-Meso-2,6-Diaminopimeloyl-D-Alanyl-D-Alanine 4-Beta-N-Acetylglucosaminlytransferase | Undecaprenyl-diphospho-N-acetylmuramoyl-L-alanyl-D-glutamyl-meso-2-6-diaminopimeloyl-D-alanyl-D-alanine + UDP-N-acetylglucosamine <=> Undecaprenyl-diphospho-N-acetylmuramoyl--N-acetylglucosamine-L-ala-D-glu-meso-2-6-diaminopimeloyl-D-ala-D-ala + UDP | cytosol | 2.4.1.227 | lmf:LMOf2365_2067 or lxy:O159_16300 | -
Udp-N-Acetyl-D-Glucosamine:N-Acetyl-Alpha-D-Muramyl(Oyl-L-Ala-Gamma-D-Glu-L-Lys-D-Ala-D-Ala)-Diphosphoundecaprenol 4-Beta-N-Acetylglucosaminlytransferase | MurAc(oyl-L-Ala-D-gamma-Glu-L-Lys-D-Ala-D-Ala)-diphospho- undecaprenol + UDP-N-acetylglucosamine <=> Undecaprenyl-diphospho-N-acetylmuramoyl-(N-acetylglucosamine)-L-alanyl-gamma-D-glutamyl-L-lysyl-D-alanyl-D-alanine + UDP | cytosol | 2.4.1.227 | lmf:LMOf2365_2067 or lxy:O159_16300 | -
UDP-N-acetylmuramoyl-L-alanyl-D-glutamate:L-lysine ligase | ATP + L-Lysine + UDP-N-acetylmuramoyl-L-alanyl-D-glutamate => UDP-N-acetylmuramoyl-L-alanyl-gamma-D-glutamyl-L-lysine + ADP + Phosphate + H+ | cytosol | 6.3.2.7 | - | -
UDP-N-acetylmuramoyl-L-alanyl-D-glutamyl-L-lysine:alanyl-D-alanine | UDP-N-acetylmuramoyl-L-alanyl-gamma-D-glutamyl-L-lysine + ATP + Ala-Ala => UDPMurAc(oyl-L-Ala-D-gamma-Glu-L-Lys-D-Ala-D-Ala) + ADP + Phosphate + H+ | cytosol | 6.3.2.10 | - | -

Genes: lmog:BN389_08840, kim:G3T16_04170, halk:CUU95_12670, dsf:UWK_01734, hmo:HM1_1592, lmf:LMOf2365_2042, lmf:LMOf2365_1645, lmf:LMOf2365_2067, lxy:O159_16300, lmf:LMOf2365_2069